One subsystem of Path2Models BMID000000140279, a genome-scale metabolic model of Mycobacterium bovis BCG str. Mexico: 1 reaction and 1 gene.
The model assigns no subsystems; reactions are grouped by the KEGG pathway of their KEGG reaction, so a group may be only a fragment of its pathway. Arrows are two-way because the pipeline did not curate directions.

- galactosylceramide sulfate + adenosine 3',5'-bisphosphate ⇌ 3'-phosphoadenosine-5'-phosphosulfate + D-galactosyl-N-acylsphingosine in the intracellular. 3'-Phosphoadenylylsulfate:galactosylceramide 3'-sulfotransferase (EC 2.8.2.11), encoded by MetaCyc_GJXR_1428_MONOMER. KEGG R04017, R06279.

Subsystem: Sphingolipid metabolism